Pathway: Lipopolysaccharide biosynthesis - Bordetella parapertussis Bpp5
KEGG pathway bpar00540
Organism: Bordetella parapertussis Bpp5 (Prokaryotes > Bacteria > Betaproteobacteria > Bordetella)
Projected from a reference pathway through KEGG orthologs, so not all of it need apply to this organism.
Only part of this genome's gene assignments is listed here.
Class: Metabolism > Glycan biosynthesis and metabolism

Lipopolysaccharide (LPS) is the major component of the outer membrane of Gram-negative bacteria consisting of three domains: a hydrophobic anchor called lipid A, a non-repeating core oligosaccharide (OS) and a repetitive glycan polymer called O-antigen or O-polysaccharide (O-PS). The enzymes for the biosynthesis of lipid A are well conserved among Gram-negative bacterial species. The core OS connecting lipid A with O-antigen is divided into inner and outer parts. Five core types, K-12 and R1-R4, are identified in Escherichia coli, with the common inner part composed of Kdo (ketodeoxyoctulosonic acid) and Hep (heptose) residues and the outer part made of various sugar residues. O-antigen is the most variable part used for serotyping of pathogenic Escherichia coli, where about 170 types are known. All three domains are involved in toxicity, pathogenicity, antimicrobial resistance and other activities.

## KDO2-lipid A biosynthesis, Raetz pathway, LpxL-LpxM type (module M00060, partly present)
(1) UDP-N-acetyl-alpha-D-glucosamine => UDP-3-O-(3-hydroxytetradecanoyl)-N-acetylglucosamine. (3R)-3-Hydroxytetradecanoyl-[acyl-carrier protein] + UDP-N-acetyl-alpha-D-glucosamine <=> Acyl-carrier protein + UDP-3-O-(3-hydroxytetradecanoyl)-N-acetylglucosamine (R04567, EC 2.3.1.129). Catalysed by UDP-N-acetylglucosamine acyltransferase: lpxA (BN117_2450).
(2) UDP-3-O-(3-hydroxytetradecanoyl)-N-acetylglucosamine => UDP-3-O-(3-hydroxytetradecanoyl)-D-glucosamine. UDP-3-O-(3-hydroxytetradecanoyl)-N-acetylglucosamine + H2O <=> UDP-3-O-(3-hydroxytetradecanoyl)-D-glucosamine + Acetate (R04587, EC 3.5.1.108). Catalysed by UDP-3-O-[3-hydroxymyristoyl] N-acetylglucosamine deacetylase: lpxC (BN117_0938).
(3) UDP-3-O-(3-hydroxytetradecanoyl)-D-glucosamine => UDP-2,3-bis(3-hydroxytetradecanoyl)glucosamine. UDP-3-O-(3-hydroxytetradecanoyl)-D-glucosamine + (3R)-3-Hydroxytetradecanoyl-[acyl-carrier protein] <=> UDP-2,3-bis(3-hydroxytetradecanoyl)glucosamine + Acyl-carrier protein (R04550, EC 2.3.1.191). Catalysed by UDP-3-O-[3-hydroxymyristoyl] glucosamine N-acyltransferase: lpxD (BN117_2448).
(4) UDP-2,3-bis(3-hydroxytetradecanoyl)glucosamine => Lipid X. UDP-2,3-bis(3-hydroxytetradecanoyl)glucosamine + H2O <=> UMP + Lipid X (R04549, EC 3.6.1.54). Catalysed by UDP-2,3-diacylglucosamine hydrolase: lpxH (BN117_1435).
(5) UDP-2,3-bis(3-hydroxytetradecanoyl)glucosamine + Lipid X => Lipid A disaccharide. UDP-2,3-bis(3-hydroxytetradecanoyl)glucosamine + Lipid X <=> UDP + Lipid A disaccharide (R04606, EC 2.4.1.182). Catalysed by lipid-A-disaccharide synthase: lpxB (BN117_2451).
(6) Lipid A disaccharide => 2,3,2'3'-Tetrakis(3-hydroxytetradecanoyl)-D-glucosaminyl-1,6-beta-D-glucosamine 1,4'-bisphosphate. ATP + Lipid A disaccharide <=> ADP + 2,3,2'3'-Tetrakis(3-hydroxytetradecanoyl)-D-glucosaminyl-1,6-beta-D-glucosamine 1,4'-bisphosphate (R04657, EC 2.7.1.130). Catalysed by tetraacyldisaccharide 4'-kinase: BN117_1888.
(7) 2,3,2'3'-Tetrakis(3-hydroxytetradecanoyl)-D-glucosaminyl-1,6-beta-D-glucosamine 1,4'-bisphosphate => 3-Deoxy-D-manno-octulosonyl-lipid IV(A). 2,3,2'3'-Tetrakis(3-hydroxytetradecanoyl)-D-glucosaminyl-1,6-beta-D-glucosamine 1,4'-bisphosphate + CMP-3-deoxy-D-manno-octulosonate <=> 3-Deoxy-D-manno-octulosonyl-lipid IV(A) + CMP (R04658, EC 2.4.99.12). Catalysed by 3-deoxy-D-manno-octulosonic-acid transferase: kdtA (BN117_0155).
(8) 3-Deoxy-D-manno-octulosonyl-lipid IV(A) => KDO2-lipid IVA. 3-Deoxy-D-manno-octulosonyl-lipid IV(A) + CMP-3-deoxy-D-manno-octulosonate <=> KDO2-lipid IVA + CMP (R05074, EC 2.4.99.13). Catalysed by 3-deoxy-D-manno-octulosonic-acid transferase: kdtA.
(9) KDO2-lipid IVA => Lauroyl-KDO2-lipid IV(A). Reaction R05146.
(10) Lauroyl-KDO2-lipid IV(A) => KDO2-lipid A. Reaction R05075.

## Further reactions
* Lipid IIA => Lipid IIB. Palmitoylphosphatidylcholine + Lipid IIA <=> 2-Acyl-sn-glycero-3-phosphocholine + Lipid IIB (R12206, EC 2.3.1.251). Catalysed by lipid IVA palmitoyltransferase: BN117_0949.
* 2,3,2'3'-Tetrakis(3-hydroxytetradecanoyl)-D-glucosaminyl-1,6-beta-D-glucosamine 1,4'-bisphosphate => Lipid IVB. Palmitoylphosphatidylcholine + 2,3,2'3'-Tetrakis(3-hydroxytetradecanoyl)-D-glucosaminyl-1,6-beta-D-glucosamine 1,4'-bisphosphate <=> 2-Acyl-sn-glycero-3-phosphocholine + Lipid IVB (R12187, EC 2.3.1.251). Catalysed by lipid IVA palmitoyltransferase: BN117_0949.
* Lipid IVB => Deacyl-lipid IVB. Lipid IVB + H2O <=> Deacyl-lipid IVB + (R)-3-Hydroxymyristic acid (R12198, EC 3.1.1.-). Catalysed by lipid A 3-O-deacylase: BN117_3284.
* 2,3,2'3'-Tetrakis(3-hydroxytetradecanoyl)-D-glucosaminyl-1,6-beta-D-glucosamine 1,4'-bisphosphate => Deacyl-lipid IVA. 2,3,2'3'-Tetrakis(3-hydroxytetradecanoyl)-D-glucosaminyl-1,6-beta-D-glucosamine 1,4'-bisphosphate + H2O <=> Deacyl-lipid IVA + (R)-3-Hydroxymyristic acid (R12199, EC 3.1.1.-). Catalysed by lipid A 3-O-deacylase: BN117_3284.
* Deacyl-lipid IVA => Deacyl-lipid IVB. Palmitoylphosphatidylcholine + Deacyl-lipid IVA <=> 2-Acyl-sn-glycero-3-phosphocholine + Deacyl-lipid IVB (R12200, EC 2.3.1.251). Catalysed by lipid IVA palmitoyltransferase: BN117_0949.
* 3-Deoxy-D-manno-octulosonyl-lipid IV(A) => 4-O-Phospho-alpha-Kdo-(2->6)-lipid IVA. 3-Deoxy-D-manno-octulosonyl-lipid IV(A) + ATP <=> 4-O-Phospho-alpha-Kdo-(2->6)-lipid IVA + ADP (R09767, EC 2.7.1.166). Catalysed by 3-deoxy-D-manno-octulosonic acid kinase: BN117_1708.
* KDO2-lipid A => (S)-2-Hydroxymyristate-modified lipid A. KDO2-lipid A + 2-Oxoglutarate + Oxygen <=> (S)-2-Hydroxymyristate-modified lipid A + Succinate + CO2 (R12210, EC 1.14.11.-). Catalysed by beta-hydroxylase: BN117_1724.
* KDO2-lipid A => C16-KDO2-lipid A. Palmitoylphosphatidylcholine + KDO2-lipid A <=> 2-Acyl-sn-glycero-3-phosphocholine + C16-KDO2-lipid A (R12211, EC 2.3.1.251). Catalysed by lipid IVA palmitoyltransferase: BN117_0949.
* 3-Deoxy-D-manno-octulosonyl-lipid IV(A) + CMP-3-deoxy-D-manno-octulosonate <=> Di[3-deoxy-D-manno-octulosonyl]-lipid IV(A) + CMP (R06285, EC 2.4.99.13). Catalysed by 3-deoxy-D-manno-octulosonic-acid transferase: kdtA.

## Other genes on the map
* rfaC (BN117_0154): lipopolysaccharide heptosyltransferase I [K02841; EC 2.4.99.23]
* waaF (BN117_1735): lipopolysaccharide heptosyltransferase II [K02843; EC 2.4.99.24]
* BN117_1192: O-antigen ligase [K02847; EC 2.4.99.26]
